AGORA 1.03 Anaerobiospirillum succiniciproducens DSM 640001: genome-scale metabolic model of Anaerobiospirillum succiniciproducens DSM 640001
AGORA reconstructs the metabolism of human gut microbes semi-automatically (Magnusdottir et al. 2017, PMID 27893703).

The model has 1127 reactions, 1024 metabolites and 561 genes. Metabolites by compartment: cytosol 910, extracellular space 114.

Subsystems (reactions, genes):
- Glycerophospholipid metabolism: 176, 19
- Transport, extracellular: 127, 68
- Exchange/demand reaction: 122, 103
- Fatty acid synthesis: 114, 8
- Nucleotide interconversion: 46, 25
- Lipopolysaccharide biosynthesis: 30, 14
- Valine, leucine, and isoleucine metabolism: 23, 10
- Pyrimidine synthesis: 23, 17
- Cell wall biosynthesis: 23, 18
- Glycolysis/gluconeogenesis: 21, 22
- Folate metabolism: 20, 14
- Arginine and proline metabolism: 18, 16
- Peptide metabolism: 18, 4
- Citric acid cycle: 15, 13
- NAD metabolism: 15, 10
- Terpenoid backbone biosynthesis: 14, 8
- Vitamin B6 metabolism: 13, 8
- Pentose and glucuronate interconversions: 13, 14
- Aminosugar metabolism: 13, 16
- Methionine and cysteine metabolism: 13, 8
- Glycine, serine, alanine, and threonine metabolism: 13, 18
- Histidine metabolism: 13, 10
- Tyrosine metabolism: 12, 13
- Pyruvate metabolism: 12, 18
- CoA synthesis: 11, 6
- Purine synthesis: 11, 10
- Vitamin B2 metabolism: 11, 9
- Pentose phosphate pathway: 11, 10
- Starch and sucrose metabolism: 10, 7
- Vitamin B12 metabolism: 9, 2
- Lysine metabolism: 9, 8
- Phenylalanine metabolism: 9, 9
- Fructose and mannose metabolism: 9, 9
- Alanine and aspartate metabolism: 8, 10
- Reactions with no subsystem: 8, 15
- Ubiquinone and other terpenoid-quinone biosynthesis: 8, 6
- Glyoxylate and dicarboxylate metabolism: 8, 5
- Propanoate metabolism: 7, 8
- Biotin metabolism: 7, 9
- Tryptophan metabolism: 7, 5
- Galactose metabolism: 7, 6
- Urea cycle: 6, 5
- Thiamine metabolism: 6, 9
- Pyrimidine catabolism: 5, 5
- Nucleotide salvage pathway: 4, 2
- Glutamate metabolism: 4, 5
- Glutathione metabolism: 3, 5
- Tetrahydrobiopterin metabolism: 3, 2
- Cholesterol metabolism: 3, 2
- Plant polysaccharide degradation: 3, 0
- Inositol phosphate metabolism: 3, 1
- Sulfur metabolism: 3, 4
- Unassigned: 3, 2
- Aminobenzoate degradation: 2, 2
- Purine catabolism: 2, 3
- Fatty acid oxidation: 2, 3
- Nucleotide sugar metabolism: 2, 4
- Nitrogen metabolism: 2, 2
- ROS detoxification: 2, 2
- beta-Alanine metabolism: 1, 2
- Heme synthesis: 1, 1
- Ascorbate and aldarate metabolism: 1, 2
- tRNA Charging: 1, 1
- Miscellaneous: 1, 0
- Squalene and cholesterol synthesis: 1, 1
- Oxidative phosphorylation: 1, 1
- Others: 1, 1
- Carbon fixation in photosynthetic organisms: 1, 1
- Butanoate metabolism: 1, 1
- Steroid metabolism: 1, 2
- CoA catabolism: 1, 1

Biomass reaction biomass299: 0.0030965 10-Formyltetrahydrofolate + 0.0030965 2-Demethylmenaquinone 8 + 0.0030965 5-Methyltetrahydrofolate + 0.0030965 acyl carrier protein + 0.025011 Peptidoglycan polymer (n subunits) + 0.0030965 Adenosylcobalamin + 0.42793 L-alanine + 0.0030965 S-Adenosyl-L-methionine + 0.2467 L-argininium(1+) + 0.20083 L-asparagine + 0.20083 L-aspartate(1-) + 40.1102 ATP + 0.0030965 calcium(2+) + 0.0030965 Chloride + 0.010648 cardiolipin (tetraoctadecanoyl, n-C18:0) + 0.010648 cardiolipin (14-methyl-hexadecanoyl, anteiso-C17) + 0.010648 cardiolipin (15-methyl-hexadecanoyl, iso-C17) + 0.0030965 Coenzyme A + 0.0030965 Co2+ + 0.025011 core oligosaccharide lipid A + 0.084104 CTP + 0.0030965 Cu2+ + 0.076146 L-cysteine + 0.01808 dATP + 0.013963 dCTP + 0.013963 dGTP + DNA replication + 0.01808 dTTP + 0.0030965 Flavin adenine dinucleotide oxidized + 0.0030965 Fe2+ + 0.0030965 Fe3+ + 0.21909 L-glutamine + 0.21909 L-glutamate(1-) + 0.50987 Glycine + 0.0030965 Reduced glutathione + 0.13541 GTP + 35.5403 Water + 0.079264 L-histidine + 0.2418 L-isoleucine + 0.0030965 potassium + 0.37539 L-leucine + 0.28544 L-lysinium(1+) + 0.1278 L-methionine + 0.0030965 magnesium + 0.0030965 Mn2+ + 0.0030965 Menaquinone 8 + 0.0030965 Nicotinamide adenine dinucleotide + 0.0030965 Nicotinamide adenine dinucleotide phosphate + 0.010648 phosphatidylethanolamine (dioctadecanoyl, n-C18:0) + 0.010648 Phosphatidylethanolamine (14-methyl-hexadecanoyl, anteiso-C17) + 0.010648 Phosphatidylethanolamine (15-methyl-hexadecanoyl, iso-C17) + 0.010648 Phosphatidylglycerol (dioctadecanoyl, n-C18:0) + 0.010648 Phosphatidylglycerol (14-methyl-hexadecanoyl, anteiso-C17) + 0.010648 Phosphatidylglycerol (15-methyl-hexadecanoyl, iso-C17) + 0.15452 L-phenylalanine + 0.0030965 Protoheme + 0.18435 L-proline + Protein biosynthesis + 0.0030965 Putrescine + 0.0030965 Pyridoxal 5-phosphate + 0.0030965 Ubiquinone-8 + 0.0030965 Riboflavin + RNA transcription + 0.17946 L-serine + 0.0030965 Siroheme + 0.0030965 sulfate + 0.0030965 Spermidine + 0.0030965 5,6,7,8-Tetrahydrofolate + 0.0030965 Thiamine diphosphate + 0.21107 L-threonine + 0.047202 L-tryptophan + 0.12068 L-tyrosine + 0.025011 Undecaprenyl diphosphate + 0.090832 UTP + 0.35223 L-valine + 0.0030965 Zinc => 0.025011 Peptidoglycan polymer (n-1 subunits) + 40 ADP + 0.0030965 apoprotein + Produced biomass + 0.0030965 Cobinamide + 0.0030965 5,6-Dimethylbenzimidazole + 40 proton + 39.9969 hydrogenphosphate + 0.48461 Diphosphate